aerobic respiration I (cytochrome c) in Brevibacterium linens
Subsystem of Brevibacterium_linens_Metacyc (JunGeng/Microbiota-D3), a genome-scale metabolic model of Brevibacterium linens. It holds 3 reactions and 3 genes.

reaction | equation | compartment | EC | gene rule | PMID
ubiquinol-cytochrome C oxidoreductase;ubiquinolmdashcytochrome-c reductase;ubiquinol-cytochrome c oxidoreductase | 2 Cytochromes-C-Oxidized + UQH2 <-> 2 A-REDUCED-TORY-PROTEIN + 2 H+ + UQ | system | - | WP_062862878.1 | -
NADH:ubiquinone oxidoreductase (H+-transporting);NADH dehydrogenase;NADH-ubiquinone oxidoreductase;proton-translocating NADH-quinone oxidoreductase | NADH + H+ + UQ <-> NAD+ + UQH2 | system | 7.1.1.2 | WP_062241848.1 | -
succinate dehydrogenase (ubiquinone);succinate:quinone oxidoreductase;succinate-ubiquinone reductase | succinate + UQ -> fumarate + UQH2 | system | 1.3.5.1 | WP_039209761.1 | -

Genes: WP_062862878.1, WP_062241848.1, WP_039209761.1